A KEGG organism pathway
Organism: Listeria ivanovii WSLC3009 (Prokaryotes > Bacteria > Bacilli > Listeria)
The steps and any description are KEGG's general ones. This genome's genes are matched to them by orthology.
Only part of this genome's gene assignments is listed here.

[Reaction sequence 1]
Step 1: D-Fructose 6-phosphate => D-Glucosamine 6-phosphate. L-Glutamine + D-Fructose 6-phosphate <=> L-Glutamate + D-Glucosamine 6-phosphate (R00768, EC 2.6.1.16). Catalysed by glutamine---fructose-6-phosphate transaminase (isomerizing): AX25_03695.
Step 2: D-Glucosamine 6-phosphate => alpha-D-Glucosamine 1-phosphate. alpha-D-Glucosamine 1-phosphate <=> D-Glucosamine 6-phosphate (R02060, EC 5.4.2.10). Catalysed by phosphoglucosamine mutase: glmM (AX25_11250).
Step 3: alpha-D-Glucosamine 1-phosphate => N-Acetyl-alpha-D-glucosamine 1-phosphate. Acetyl-CoA + alpha-D-Glucosamine 1-phosphate <=> CoA + N-Acetyl-alpha-D-glucosamine 1-phosphate (R05332, EC 2.3.1.157). Catalysed by bifunctional UDP-N-acetylglucosamine pyrophosphorylase / glucosamine-1-phosphate N-acetyltransferase: glmU (AX25_01110).
Step 4: N-Acetyl-alpha-D-glucosamine 1-phosphate => UDP-N-acetyl-alpha-D-glucosamine. UTP + N-Acetyl-alpha-D-glucosamine 1-phosphate <=> Diphosphate + UDP-N-acetyl-alpha-D-glucosamine (R00416, EC 2.7.7.23). Catalysed by bifunctional UDP-N-acetylglucosamine pyrophosphorylase / glucosamine-1-phosphate N-acetyltransferase: glmU.
Step 5: UDP-N-acetyl-alpha-D-glucosamine => UDP-N-acetyl-3-(1-carboxyvinyl)-D-glucosamine. Phosphoenolpyruvate + UDP-N-acetyl-alpha-D-glucosamine <=> UDP-N-acetyl-3-(1-carboxyvinyl)-D-glucosamine + Orthophosphate (R00660, EC 2.5.1.7). Catalysed by UDP-N-acetylglucosamine 1-carboxyvinyltransferase: AX25_13040, AX25_13190.
Step 6: UDP-N-acetyl-3-(1-carboxyvinyl)-D-glucosamine => UDP-N-acetylmuramate. UDP-N-acetylmuramate + NAD+ <=> UDP-N-acetyl-3-(1-carboxyvinyl)-D-glucosamine + NADH + H+ (R03191, EC 1.3.1.98). Catalysed by UDP-N-acetylmuramate dehydrogenase: murB (AX25_07390). Alternatively: UDP-N-acetylmuramate + NADP+ <=> UDP-N-acetyl-3-(1-carboxyvinyl)-D-glucosamine + NADPH + H+ (R03192, EC 1.3.1.98). Catalysed by UDP-N-acetylmuramate dehydrogenase: murB.

[Reaction sequence 2]
Step 1: alpha-D-Glucose => alpha-D-Glucose 6-phosphate. ATP + alpha-D-Glucose <=> ADP + alpha-D-Glucose 6-phosphate (R01786, EC 2.7.1.2). Catalysed by glucokinase: AX25_02540, AX25_06930.
Step 2: alpha-D-Glucose 6-phosphate => D-Glucose 1-phosphate. D-Glucose 1-phosphate <=> alpha-D-Glucose 6-phosphate (R00959, EC 5.4.2.2). Catalysed by phosphoglucomutase: AX25_12760.
Step 3: D-Glucose 1-phosphate => UDP-glucose. UTP + D-Glucose 1-phosphate <=> Diphosphate + UDP-glucose (R00289, EC 2.7.7.9). Catalysed by UTP--glucose-1-phosphate uridylyltransferase: AX25_05540.

[Reaction sequence 3 (genes listed for only part of it)]
Step 1: D-Fructose 6-phosphate <=> D-Mannose 6-phosphate. D-Mannose 6-phosphate <=> D-Fructose 6-phosphate (R00772, EC 5.3.1.8). Catalysed by mannose-6-phosphate isomerase: AX25_11210.
Step 2: D-Mannose 6-phosphate <=> D-Mannose 1-phosphate (R01818, EC 5.4.2.8). Catalysed by phosphomannomutase: AX25_04390.
Step 3: D-Mannose 1-phosphate => GDP-mannose. Reaction R00885.

[Further reactions]
- UDP-N-acetyl-alpha-D-glucosamine => UDP-N-acetyl-2-amino-2-deoxy-D-glucuronate. UDP-N-acetyl-alpha-D-glucosamine + 2 NAD+ + H2O <=> UDP-N-acetyl-2-amino-2-deoxy-D-glucuronate + 2 NADH + 2 H+ (R00421, EC 1.1.1.136). Catalysed by UDP-N-acetyl-D-glucosamine dehydrogenase: AX25_14115.
- UDP-N-acetyl-alpha-D-glucosamine <=> UDP-N-acetyl-D-mannosamine (R00420, EC 5.1.3.14). Catalysed by UDP-N-acetylglucosamine 2-epimerase (non-hydrolysing): AX25_13095.
- UDP-glucose <=> UDP-alpha-D-galactose (R00291, EC 5.1.3.2). Catalysed by UDP-glucose 4-epimerase: AX25_12770.
- alpha-D-Glucose 6-phosphate <=> D-Fructose 6-phosphate (R13199, EC 5.3.1.9). Catalysed by glucose-6-phosphate isomerase: pgi (AX25_12230).
- D-Fructose => D-Fructose 6-phosphate. ATP + D-Fructose <=> ADP + D-Fructose 6-phosphate (R00760, EC 2.7.1.4). Catalysed by fructokinase: AX25_04100.

This pathway is Biosynthesis of nucleotide sugars - Listeria ivanovii WSLC3009.
KEGG pathway liw01250
Class: Pathway map

[Modules complete in this genome]
- UDP-Glc biosynthesis, Glc => UDP-Glc (M00549)
- UDP-GlcNAc biosynthesis, prokaryotes, Fru-6P => UDP-GlcNAc (M00909)
- UDP-MurNAc biosynthesis, Fru-6P => UDP-MurNAc (M00995)
